Cardiolipin Biosynthesis CL(8:0/10:0/18:0/22:0) (SMP0304344)

Organism: Mus musculus
Category: Metabolite Pathway / Metabolic

Description:
Cardiolipin (CL) is an important component of the inner mitochondrial membrane where it constitutes about 20% of the total lipid composition. It is essential for the optimal function of numerous enzymes that are involved in mitochondrial energy metabolism (Wikipedia). Cardiolipin biosynthesis occurs mainly in the mitochondria, but there also exists an alternative synthesis route for CDP-diacylglycerol that takes place in the endoplasmic reticulum. This second route may supplement this pathway. All membrane-localized enzymes are coloured dark green in the image. First, dihydroxyacetone phosphate (or glycerone phosphate) from glycolysis is used by the cytosolic enzyme glycerol-3-phosphate dehydrogenase [NAD(+)] to synthesize sn-glycerol 3-phosphate. Second, the mitochondrial outer membrane enzyme glycerol-3-phosphate acyltransferase esterifies an acyl-group to the sn-1 position of sn-glycerol 3-phosphate to form 1-acyl-sn-glycerol 3-phosphate (lysophosphatidic acid or LPA). Third, the enzyme 1-acyl-sn-glycerol-3-phosphate acyltransferase converts LPA into phosphatidic acid (PA or 1,2-diacyl-sn-glycerol 3-phosphate) by esterifying an acyl-group to the sn-2 position of the glycerol backbone. PA is then transferred to the inner mitochondrial membrane to continue cardiolipin synthesis. Fourth, magnesium-dependent phosphatidate cytidylyltransferase catalyzes the conversion of PA into CDP-diacylglycerol. Fifth, CDP-diacylglycerol--glycerol-3-phosphate 3-phosphatidyltransferase synthesizes phosphatidylglycerophosphate (PGP). Sixth, phosphatidylglycerophosphatase and protein-tyrosine phosphatase dephosphorylates PGP to form phosphatidylglycerol (PG). Last, cardiolipin synthase catalyzes the synthesis of cardiolipin by transferring a phosphatidyl group from a second CDP-diacylglycerol to PG. It requires a divalent metal cation cofactor.

Reactions among these elements:
1. Dihydroxyacetone phosphate + NADH => Glycerol 3-phosphate + NAD; catalyst: Glycerol-3-phosphate dehydrogenase [NAD(+)], cytoplasmic (Gpd1)
2. Octanoyl-CoA + Glycerol 3-phosphate => Coenzyme A + LysoPA(8:0/0:0); catalyst: Glycerol-3-phosphate acyltransferase (Gpam)

Proteins:
Glycerol-3-phosphate dehydrogenase [NAD(+)], cytoplasmic (Gpd1, P13707); Glycerol-3-phosphate dehydrogenase [NAD(+)], cytoplasmic (Gpd1, Q5DTS5); 1-Acyl-sn-glycerol-3-phosphate acyltransferase epsilon (Agpat5, Q9D1E8); 1-acyl-sn-glycerol-3-phosphate acyltransferase epsilon (Agpat5, Q8CGN6); Phosphatidate cytidylyltransferase 2 (Cds2, Q99L43); Phosphatidate cytidylyltransferase 2 (Cds2, Q6NSU1); CDP-diacylglycerol--glycerol-3-phosphate 3-phosphatidyltransferase, mitochondrial (Pgs1, Q8BHF7); CDP-diacylglycerol--glycerol-3-phosphate 3-phosphatidyltransferase, mitochondrial (Pgs1, Q8R4R7); Phosphatidylglycerophosphatase and protein-tyrosine phosphatase 1 (Ptpmt1, Q66GT5); Phosphatidylglycerophosphatase and protein-tyrosine phosphatase 1 (Ptpmt1, Q9D622); Glycerol-3-phosphate acyltransferase; Cardiolipin synthase

Genes in the diagram:
Gpam, Crls1

Metabolites:
CDP-DG(18:0/22:0); Coenzyme A; Cytidine monophosphate; Cytidine triphosphate; Decanoyl-CoA; Dihydroxyacetone phosphate; Glycerol 3-phosphate; Hydrogen Ion; LysoPA(8:0/0:0); NAD; NADH; Octanoyl-CoA; PA(8:0/10:0); PG(16:0/16:0); Phosphate; Pyrophosphate; Water

References:
PMID 3027100, PMID 3755721, PMID 3015943, PMID 1721057, PMID 16682971, PMID 16141072